GCA_030284685.1 (dienerlab/2026_strain_course): (R)- and (S)-3-hydroxybutanoate biosynthesis (engineered)
Organism: an organism or community that the file does not name
29 reactions and 1 gene.

- CoA + 3-Oxoadipyl-CoA -> Acetyl-CoA + Succinyl-CoA in the cytosol. Succinyl-CoA:acetyl-CoA C-acyltransferase (EC 2.3.1.16, 2.3.1.9), no gene assigned. KEGG R00829; MetaNetX MNXR94967.
- 2 Acetyl-CoA <-> CoA + Acetoacetyl-CoA in the cytosol. Acetyl-CoA:acetyl-CoA C-acetyltransferase (EC 2.3.1.16, 2.3.1.9), no gene assigned. KEGG R00238; MetaNetX MNXR95194.
- H+ + NADPH + Acetoacetyl-CoA -> NADP + (R)-3-Hydroxybutanoyl-CoA in the cytosol. (R)-3-Hydroxybutanoyl-CoA:NADP+ oxidoreductase (EC 1.1.1.36), encoded by JASUZV010000016_1_15. KEGG R01977; MetaNetX MNXR107256.
- 2 H+ + NADPH + Acetoacetyl-CoA -> NADP + 3-Hydroxybutanoyl-CoA in the cytosol. (S)-3-Hydroxybutanoyl-CoA:NADP+ oxidoreductase (EC 1.1.1.36), encoded by JASUZV010000016_1_15. KEGG R05576; MetaNetX MNXR109694.
- NAD + M_3_Hydroxybutyryl_CoA <-> 2 H+ + NADH + Acetoacetyl-CoA in the cytosol. 3_Hydroxybutyryl_CoA_reductase (EC 1.1.1.36), encoded by JASUZV010000016_1_15.
- Acetyl-CoA + Propionyl-CoA <-> CoA + 2-Methylacetoacetyl-CoA in the cytosol. acetyl-CoA:propanoyl-CoA 2-C-acetyltransferase (EC 2.3.1.16, 2.3.1.9), no gene assigned. KEGG R00927; MetaNetX MNXR95195.
- Acetyl-CoA + Butyryl-CoA <-> CoA + 3-Oxohexanoyl-CoA in the cytosol. butanoyl-CoA:acetyl-CoA C-butanoyltransferase (EC 2.3.1.16, 2.3.1.9), no gene assigned. KEGG R01177; MetaNetX MNXR95196.
- H+ + NADPH + 3-Oxohexanoyl-CoA <-> NADP + (R)-Hydroxyhexanoyl-CoA in the cytosol. (3R)-3-Hydroxyacyl-CoA:NADP+ oxidoreductase (EC 1.1.1.36), encoded by JASUZV010000016_1_15.
- Acetyl-CoA + Octanoyl-CoA <-> CoA + 3-Oxodecanoyl-CoA in the cytosol. Octanoyl-CoA:acetyl-CoA C-acyltransferase (EC 2.3.1.16, 2.3.1.9), no gene assigned. KEGG R03778; MetaNetX MNXR95198.
- H+ + NADPH + 3-Oxodecanoyl-CoA <-> NADP + (R)-Hydroxydecanoyl-CoA in the cytosol. (3R)-3-Hydroxyacyl-CoA:NADP+ oxidoreductase (EC 1.1.1.36), encoded by JASUZV010000016_1_15.
- Acetyl-CoA + Myristoyl-CoA <-> CoA + 3-Oxopalmitoyl-CoA in the cytosol. myristoyl-CoA:acetylCoA C-myristoyltransferase (EC 2.3.1.16, 2.3.1.9), no gene assigned. KEGG R03991; MetaNetX MNXR95203.
- Acetyl-CoA + Decanoyl-CoA <-> CoA + 3-Oxododecanoyl-CoA in the cytosol. Decanoyl-CoA:acetyl-CoA C-acyltransferase (EC 2.3.1.16, 2.3.1.9), no gene assigned. KEGG R04742; MetaNetX MNXR95200.
- H+ + NADPH + 3-Oxododecanoyl-CoA <-> NADP + (R)-3-Hydroxydodecanoyl-CoA in the cytosol. (R)-Hydroxyacyl-CoA:NADP oxidoreductase (EC 1.1.1.36), encoded by JASUZV010000016_1_15.
- Acetyl-CoA + Hexanoyl-CoA <-> CoA + 3-Oxooctanoyl-CoA in the cytosol. Hexanoyl-CoA:acetyl-CoA C-acyltransferase (EC 2.3.1.16, 2.3.1.9), no gene assigned. KEGG R04747; MetaNetX MNXR109092.
- H+ + NADPH + 3-Oxooctanoyl-CoA <-> NADP + (R)-Hydroxyoctanoyl-CoA in the cytosol. (3R)-3-Hydroxyacyl-CoA:NADP+ oxidoreductase (EC 1.1.1.36), encoded by JASUZV010000016_1_15.
- CoA + Benzoyl acetyl-CoA <-> H+ + Acetyl-CoA + Benzoyl-CoA in the cytosol. rxn03796 (EC 2.3.1.16, 2.3.1.9), no gene assigned. KEGG R05506; MetaNetX MNXR109642.
- Acetyl-CoA + Acyl-CoA <-> CoA + 3-Oxoacyl-CoA in the cytosol. Acyl-CoA:acetyl-CoA C-acyltransferase (EC 2.3.1.16, 2.3.1.9), no gene assigned. KEGG R00391; MetaNetX MNXR100928.
- NADP + (R)-3-Hydroxyacyl-CoA <-> H+ + NADPH + 3-Oxoacyl-CoA in the cytosol. (3R)-3-Hydroxyacyl-CoA:NADP+ oxidoreductase (EC 1.1.1.36), no gene assigned. KEGG R01779; MetaNetX MNXR107165.
- Acetyl-CoA + Lauroyl-CoA <-> CoA + 3-Oxotetradecanoyl-CoA in the cytosol. Lauroyl-CoA:acetyl-CoA C-acyltransferase (EC 2.3.1.16, 2.3.1.9), no gene assigned. KEGG R03858; MetaNetX MNXR95201.
- H+ + NADPH + 3-Oxotetradecanoyl-CoA <-> NADP + (R)-3-hydroxytetradecanoyl-coa in the cytosol. (3R)-3-Hydroxyacyl-CoA:NADP+ oxidoreductase (EC 1.1.1.36), encoded by JASUZV010000016_1_15.
- Acetyl-CoA + OPC6-CoA <-> CoA + 3-Oxo-OPC8-CoA in the cytosol. rxn07681 (EC 2.3.1.16, 2.3.1.9), no gene assigned. KEGG R07891; MetaNetX MNXR111474.
- Acetyl-CoA + OPC4-CoA <-> CoA + 3-Oxo-OPC6-CoA in the cytosol. rxn07685 (EC 2.3.1.16, 2.3.1.9), no gene assigned. KEGG R07895; MetaNetX MNXR111478.
- Acetyl-CoA + (+)-7-Isojasmonic acid CoA <-> CoA + 3-Oxo-OPC4-CoA in the cytosol. rxn07689 (EC 2.3.1.16, 2.3.1.9), no gene assigned. KEGG R07899; MetaNetX MNXR111482.
- Acetyl-CoA + (4Z,7Z,10Z,13Z,16Z,19Z)-Docosahexaenoyl-CoA <-> CoA + (6Z,9Z,12Z,15Z,18Z,21Z)-3-Oxotetracosahexa-6,9,12,15,18,21-enoyl-CoA in the cytosol. rxn07727 (EC 2.3.1.16, 2.3.1.9), no gene assigned. KEGG R07937; MetaNetX MNXR111520.
- Acetyl-CoA + (4Z,7Z,10Z,13Z,16Z)-Docosapentaenoyl-CoA <-> CoA + (6Z,9Z,12Z,15Z,18Z)-3-Oxotetracosapenta-6,9,12,15,18-enoyl-CoA in the cytosol. rxn07743 (EC 2.3.1.16, 2.3.1.9), no gene assigned. KEGG R07953; MetaNetX MNXR111536.
- CoA + 7-Methyl-3-oxo-6-octenoyl-CoA <-> Acetyl-CoA + 5-Methylhex-4-enoyl-CoA in the cytosol. 7-methyl-3-oxo-6-octenoyl-CoA:acetyl-CoA C-acyltransferase (EC 2.3.1.16, 2.3.1.9), no gene assigned. KEGG R08091; MetaNetX MNXR111670.
- CoA + 5-Methyl-3-oxo-4-hexenoyl-CoA <-> H+ + Acetyl-CoA + Dimethylacryloyl-CoA in the cytosol. 3-methylcrotonyl-CoA:acetyl-CoA C-acyltransferase (EC 2.3.1.16, 2.3.1.9), no gene assigned. KEGG R08095; MetaNetX MNXR111674.
- CoA + 3alpha,7alpha-Dihydroxy-5beta-24-oxocholestanoyl-CoA -> Propionyl-CoA + Chenodeoxyglycocholoyl-CoA in the cytosol. acetyl-CoA C-acyltransferase, putative / 3-ketoacyl-CoA thiolase, putative (EC 2.3.1.16, 2.3.1.9), no gene assigned.
- CoA + 3-Oxostearoyl-CoA -> H+ + Acetyl-CoA + Palmitoyl-CoA in the cytosol. 3-ketoacyl-CoA thiolase (EC 2.3.1.16, 2.3.1.9), no gene assigned.